A KEGG organism pathway
Organism: Bartonella tribocorum CIP 105476 (Prokaryotes > Bacteria > Alphaproteobacteria > Bartonella)
Derived from the reference map by orthology, which does not show that the pathway is active here.

[Genes]
mfd (BT_1197): transcription repair coupling factor [K03723; EC 5.6.2.4]
uvrA (BT_1439): excinuclease ABC subunit [K03701]
uvrB (BT_0741): excinuclease ABC, subunit [K03702]
uvrC (BT_0838): excinuclease ABC subunit [K03703]

The pathway described above: Nucleotide excision repair - Bartonella tribocorum CIP 105476
KEGG pathway btr03420
Class: Genetic Information Processing > Replication and repair
